. (ModelSEED/MicrobiomeNotebooks): Cysteine and methionine metabolism
Organism: Bacteroides fragilis
16 reactions and 24 genes.
The model file names no subsystems; reactions are grouped by the subsystem or pathway that their identifiers have in BiGG, VMH, KEGG or MetaCyc, so a group may be only a fragment of its pathway.

1. acetyl-CoA:L-serine O-acetyltransferase, EC 2.3.1.30
   Acetyl-CoA + L-Serine → CoA + O-Acetyl-L-serine  (cytosol)
   Genes: DNPFAC_04345 or DNPFAC_08160 or DNPFAC_14070 or DNPFAC_18990 or DNPFAC_19015

2. O3-acetyl-L-serine:hydrogen-sulfide 2-amino-2-carboxyethyltransferase, EC 2.5.1.47, 2.5.1.65
   H2S + O-Acetyl-L-serine → Acetate + L-Cysteine  (cytosol)
   Genes: DNPFAC_03825 or DNPFAC_14075 or DNPFAC_21675

3. L-Cysteine:2-oxoglutarate aminotransferase, EC 2.6.1.1, 2.6.1.3
   2-Oxoglutarate + L-Cysteine ⇌ L-Glutamate + Mercaptopyruvate  (cytosol)
   Genes: DNPFAC_00495 or DNPFAC_02875 or DNPFAC_06985 or DNPFAC_11945

4. L-Cysteate:2-oxoglutarate aminotransferase, EC 2.6.1.1
   2-Oxoglutarate + L-Cysteate ⇌ L-Glutamate + 3-Sulfopyruvate  (cytosol)
   Genes: DNPFAC_00495 or DNPFAC_02875 or DNPFAC_06985 or DNPFAC_11945

5. O-Succinyl-L-homoserine succinate-lyase (adding cysteine), EC 2.5.1.48, 4.2.99.9
   L-Cysteine + O-Succinyl-L-homoserine → Succinate + H+ + (2R)-2-azaniumyl-4-{[(2R)-2-azaniumyl-2-carboxylatoethyl]sulfanyl}butanoate  (cytosol)
   Genes: DNPFAC_08990 or DNPFAC_10470 or DNPFAC_22420

6. L-cysteine hydrogen-sulfide-lyase (adding sulfite; L-cysteate-forming), EC 4.4.1.10
   Sulfite + L-Cysteine → H+ + H2S + L-Cysteate  (cytosol)

7. O4-succinyl-L-homoserine:hydrogen sulfide S-(3-amino-3-carboxypropyl)transferase, EC 2.5.1.-, 2.5.1.48
   H2S + O-Succinyl-L-homoserine → Succinate + Homocysteine  (cytosol)
   Genes: DNPFAC_08990 or DNPFAC_10470 or DNPFAC_22420

8. 5-Methyltetrahydrofolate:L-homocysteine S-methyltransferase, EC 2.1.1.13
   Homocysteine + 5-Methyltetrahydrofolate ⇌ L-Methionine + Tetrahydrofolate  (cytosol)
   Genes: DNPFAC_08290 or DNPFAC_19825 or DNPFAC_20185 or DNPFAC_08290

9. ATP:L-methionine S-adenosyltransferase, EC 2.5.1.6
   H2O + ATP + L-Methionine → Phosphate + PPi + S-Adenosyl-L-methionine + H+  (cytosol)
   Genes: DNPFAC_04195

10. L-methionine:oxidized-thioredoxin S-oxidoreductase, EC 1.8.4.13, 1.8.4.14
   H2O + L-Methionine + trdox ⇌ L-Methionine S-oxide + trdrd  (cytosol)
   Genes: DNPFAC_22580 or DNPFAC_12870

11. O-acetyl-L-homoserine acetate-lyase (L-homocysteine forming)
   H2S2O3 + O-Acetyl-L-homoserine + trdrd → Acetate + H+ + Sulfite + Homocysteine + trdox  (cytosol)
   Genes: DNPFAC_08990 or DNPFAC_10470 or DNPFAC_22420

12. O-acetyl-L-homoserine:hydrogen sulfide S-(3-amino-3-carboxypropyl)transferase, EC 2.5.1.49, 4.2.99.10
   H2S + O-Acetyl-L-homoserine → Acetate + Homocysteine  (cytosol)
   Genes: DNPFAC_08990 or DNPFAC_10470 or DNPFAC_22420

13. Methylthioadenosine methylthioribohydrolase, EC 3.2.2.16, 3.2.2.9
   H2O + 5-Methylthioadenosine ⇌ Adenine + 5-Methylthio-D-ribose  (cytosol)
   Genes: DNPFAC_22690 and DNPFAC_22690

14. S-Adenosyl-L-homocysteine homocysteinylribohydrolase, EC 3.2.2.9
   H2O + S-Adenosyl-homocysteine ⇌ Adenine + S-Ribosylhomocysteine  (cytosol)
   Genes: DNPFAC_22690

15. S-Adenosyl-L-homocysteine hydrolase, EC 3.3.1.1
   H2O + S-Adenosyl-homocysteine → Homocysteine + Adenosine  (cytosol)
   Genes: DNPFAC_03205

16. Succinyl-CoA:L-homoserine O-succinyltransferase, EC 2.3.1.46
   Succinyl-CoA + L-Homoserine → CoA + O-Succinyl-L-homoserine  (cytosol)
   Genes: DNPFAC_06995